Pathway: Metabolic pathways - Enterobacter hormaechei subsp. hormaechei (part 6 of 10)
KEGG pathway eclz01100
Organism: Enterobacter hormaechei subsp. hormaechei (Prokaryotes > Bacteria > Enterobacteria > Enterobacter)
Genes are placed on KEGG's reference pathway by orthology. The organism may not use every step.

Reductive citrate cycle (Arnon-Buchanan cycle) (module M00173, partly present)
Step 6: Fumarate <=> Succinate. Reaction R02164 (sdhA, sdhB, sdhC, sdhD, LI64_02160, LI64_02155, LI64_02150, LI64_02145), as in step 8 of module M00009. Alternatively: Succinate + NAD+ <=> Fumarate + NADH + H+ (R00402, EC 1.3.1.6). Catalysed by fumarate reductase (NADH): LI64_13620.
Step 7: Succinate <=> Succinyl-CoA. Reaction R00405 (LI64_06755, sucC), as in step 7 of module M00009.
Step 8: Succinyl-CoA <=> 2-Oxoglutarate. Reaction R01197. No gene is listed for this step.
Step 9: 2-Oxoglutarate <=> Isocitrate. Reaction R00267 (LI64_08820), as in step 3 of module M00009.
Step 10: Isocitrate <=> cis-Aconitate. Reaction R01900 (LI64_12020, LI64_03900), as in step 2 of module M00009.
Step 11: cis-Aconitate <=> Citrate. Reaction R01325 (LI64_12020, LI64_03900), as in step 2 of module M00009.
Step 12: Citrate <=> (3S)-Citryl-CoA. Reaction R01322. No gene is listed for this step.
Step 13: (3S)-Citryl-CoA <=> Oxaloacetate + Acetyl-CoA. Reaction R00354. No gene is listed for this step.

Reductive pentose phosphate cycle (Calvin cycle) (module M00165, partly present)
Step 1: CO2 + D-Ribulose 1,5-bisphosphate <=> 3-Phospho-D-glycerate. Reaction R00024. No gene is listed for this step.
Step 2: 3-Phospho-D-glycerate <=> 3-Phospho-D-glyceroyl phosphate. Reaction R01512 (LI64_17505), as in step 7 of module M00001.
Step 3: 3-Phospho-D-glyceroyl phosphate <=> D-Glyceraldehyde 3-phosphate. Reaction R01061 (LI64_08920, LI64_12655), as in step 6 of module M00001.
Step 4: D-Glyceraldehyde 3-phosphate <=> Glycerone phosphate. Reaction R01015 (LI64_21375), as in step 5 of module M00001.
Step 5: D-Glyceraldehyde 3-phosphate + Glycerone phosphate <=> D-Fructose 1,6-bisphosphate. Reaction R01068 (LI64_01855, LI64_17500, LI64_14085), as in step 4 of module M00001.
Step 6: D-Fructose 1,6-bisphosphate <=> D-Fructose 6-phosphate. Reaction R00762 (LI64_21355, LI64_02520), as in step 8 of module M00003.
Step 7: D-Fructose 6-phosphate + D-Glyceraldehyde 3-phosphate <=> D-Erythrose 4-phosphate + D-Xylulose 5-phosphate. Reaction R01067 (LI64_14840, LI64_14845, LI64_15310, LI64_17515), as in step 8 of module M00004.
Step 8: D-Erythrose 4-phosphate + Glycerone phosphate <=> Sedoheptulose 1,7-bisphosphate. Sedoheptulose 1,7-bisphosphate <=> Glycerone phosphate + D-Erythrose 4-phosphate (R01829, EC 4.1.2.13). Catalysed by fructose-bisphosphate aldolase, class II: LI64_01855, LI64_17500; fructose-bisphosphate aldolase, class I: LI64_14085.
Step 9: From the product of step 7: D-Erythrose 4-phosphate + D-Fructose 6-phosphate <=> Sedoheptulose 7-phosphate + D-Glyceraldehyde 3-phosphate. Reaction R08575 (LI64_03395, LI64_15305), as in step 7 of module M00004.
Step 10: From the product of step 8: Sedoheptulose 1,7-bisphosphate <=> Sedoheptulose 7-phosphate. Reaction R01845. No gene is listed for this step.
Step 11: Sedoheptulose 7-phosphate + D-Glyceraldehyde 3-phosphate <=> D-Ribose 5-phosphate + D-Xylulose 5-phosphate. Reaction R01641 (LI64_14840, LI64_14845, LI64_15310, LI64_17515), as in step 6 of module M00004.
Step 12: D-Ribose 5-phosphate <=> D-Ribulose 5-phosphate. Reaction R01056 (LI64_17475), as in step 5 of module M00004.
Step 13: From the product of step 11: D-Xylulose 5-phosphate <=> D-Ribulose 5-phosphate. Reaction R01529 (LI64_19980), as in step 4 of module M00004.
Step 14: D-Ribulose 5-phosphate <=> D-Ribulose 1,5-bisphosphate. ATP + D-Ribulose 5-phosphate <=> ADP + D-Ribulose 1,5-bisphosphate (R01523, EC 2.7.1.19). Catalysed by phosphoribulokinase: LI64_19900.

Methylcitrate cycle (module M00982, partly present)
Step 1: Oxaloacetate + Propanoyl-CoA <=> 2-Methylcitrate. Reaction R00931. No gene is listed for this step.
Step 2: 2-Methylcitrate <=> 2-Methyl-trans-aconitate. Reaction R11263. No gene is listed for this step.
Step 3: 2-Methyl-trans-aconitate <=> (Z)-But-2-ene-1,2,3-tricarboxylate. Reaction R11264. No gene is listed for this step.
Step 4: (Z)-But-2-ene-1,2,3-tricarboxylate <=> (2S,3R)-3-Hydroxybutane-1,2,3-tricarboxylate. (2S,3R)-3-Hydroxybutane-1,2,3-tricarboxylate <=> (Z)-But-2-ene-1,2,3-tricarboxylate + H2O (R04425, EC 4.2.1.99). Catalysed by aconitate hydratase 2 / 2-methylisocitrate dehydratase: LI64_03900; aconitate hydratase A / 2-methylisocitrate dehydratase: LI64_12020.
Step 5: (2S,3R)-3-Hydroxybutane-1,2,3-tricarboxylate <=> Succinate. (2S,3R)-3-Hydroxybutane-1,2,3-tricarboxylate <=> Pyruvate + Succinate (R00409, EC 4.1.3.30). Catalysed by isocitrate/methylisocitrate lyase: LI64_01530.
Step 6: Succinate <=> Fumarate. Reaction R02164 (sdhA, sdhB, sdhC, sdhD, LI64_02160, LI64_02155, LI64_02150, LI64_02145), as in step 8 of module M00009.
Step 7: Fumarate <=> (S)-Malate. Reaction R01082 (LI64_09470, LI64_09800, LI64_13630, fumC), as in step 9 of module M00009.
Step 8: (S)-Malate <=> Oxaloacetate. Reaction R00342 (LI64_19330), as in step 10 of module M00009. Alternatively: Reaction R00361 (LI64_14540), as in step 10 of module M00009.

Lysine degradation, bacteria, L-lysine => succinate (module M00956, partly present)
Step 1: L-Lysine <=> Cadaverine. L-Lysine <=> Cadaverine + CO2 (R00462, EC 4.1.1.18). Catalysed by lysine decarboxylase: LI64_04330.
Step 2: Cadaverine <=> 5-Aminopentanal. Cadaverine + 2-Oxoglutarate <=> 5-Aminopentanal + L-Glutamate (R12214, EC 2.6.1.82). Catalysed by putrescine aminotransferase: LI64_18630.
Step 3: 5-Aminopentanal <=> 5-Aminopentanoate. 5-Aminopentanal + NAD+ + H2O <=> 5-Aminopentanoate + NADH + H+ (R12215, EC 1.2.1.19). Catalysed by aminobutyraldehyde dehydrogenase: LI64_10745.
Step 4: 5-Aminopentanoate <=> 5-Oxopentanoate. Reaction R02274. No gene is listed for this step.
Step 5: 5-Oxopentanoate <=> Glutarate. 5-Oxopentanoate + NAD+ + H2O <=> Glutarate + NADH + H+ (R02401, EC 1.2.1.20). Catalysed by succinate-semialdehyde dehydrogenase / glutarate-semialdehyde dehydrogenase: LI64_02955, gabD (LI64_19350).
Step 6: Glutarate + 2-Oxoglutarate <=> (S)-2-Hydroxyglutarate + Succinate. Reaction R12216. No gene is listed for this step.
Step 7: (S)-2-Hydroxyglutarate <=> 2-Oxoglutarate. Reaction R12217. No gene is listed for this step.

Adenine ribonucleotide degradation, AMP => Urate (module M00958, partly present)
Step 1: AMP <=> IMP. Reaction R00181. No gene is listed for this step.
Step 2: IMP <=> Inosine. IMP + H2O <=> Inosine + Orthophosphate (R01126, EC 3.1.3.5, 3.1.3.-). Catalysed by 5'-nucleotidase: LI64_06570; 5'/3'-nucleotidase: surE (LI64_16735); 5'-nucleotidase / UDP-sugar diphosphatase: ushA (LI64_05375); GMP/IMP 5'-nucleotidase: LI64_20055.
Step 3: From the substrate of step 1: AMP <=> Adenosine. AMP + H2O <=> Adenosine + Orthophosphate (R00183, EC 3.1.3.5). Catalysed by 5'-nucleotidase: LI64_06570; 5'/3'-nucleotidase: surE; 5'-nucleotidase / UDP-sugar diphosphatase: ushA.
Step 4: Adenosine <=> Inosine. Adenosine + H2O <=> Inosine + Ammonia (R01560, EC 3.5.4.4). Catalysed by adenosine deaminase: LI64_09770; purine-nucleoside/S-methyl-5'-thioadenosine phosphorylase / adenosine deaminase: LI64_16025.
Step 5: Inosine <=> Hypoxanthine. Inosine + Orthophosphate <=> Hypoxanthine + alpha-D-Ribose 1-phosphate (R01863, EC 2.4.2.1). Catalysed by purine-nucleoside phosphorylase: deoD (LI64_03260); purine-nucleoside/S-methyl-5'-thioadenosine phosphorylase / adenosine deaminase: LI64_16025; purine/pyrimidine-nucleoside phosphorylase: LI64_04825.
Step 6: Hypoxanthine <=> Xanthine. Reaction R01768 or R01769. No gene is listed for this step.
Step 7: Xanthine <=> Urate. Reaction R02103 or R02107. No gene is listed for this step.

GABA (gamma-Aminobutyrate) shunt (module M00027, partly present)
Step 1: L-Glutamate <=> 4-Aminobutanoate. Reaction R00261. No gene is listed for this step.
Step 2: 4-Aminobutanoate <=> Succinate semialdehyde. 4-Aminobutanoate + 2-Oxoglutarate <=> Succinate semialdehyde + L-Glutamate (R01648, EC 2.6.1.19). Catalysed by 4-aminobutyrate aminotransferase: LI64_20320.
Step 3: Succinate semialdehyde <=> Succinate. Succinate semialdehyde + NAD+ + H2O <=> Succinate + NADH + H+ (R00713, EC 1.2.1.16, 1.2.1.24). Catalysed by succinate-semialdehyde dehydrogenase / glutarate-semialdehyde dehydrogenase: LI64_02955, gabD; succinate-semialdehyde dehydrogenase: LI64_11530. Alternatively: Succinate semialdehyde + NADP+ + H2O <=> Succinate + NADPH + H+ (R00714, EC 1.2.1.16, 1.2.1.79). Catalysed by succinate-semialdehyde dehydrogenase / glutarate-semialdehyde dehydrogenase: LI64_02955, gabD; succinate-semialdehyde dehydrogenase: LI64_11530.

C1-unit interconversion, prokaryotes (module M00140, partly present)
Step 1: Tetrahydrofolate <=> 5,10-Methylenetetrahydrofolate. 5,10-Methylenetetrahydrofolate + Glycine + H2O <=> Tetrahydrofolate + L-Serine (R00945, EC 2.1.2.1). Catalysed by glycine hydroxymethyltransferase: LI64_15805.
Step 2: 5,10-Methylenetetrahydrofolate <=> 5,10-Methenyltetrahydrofolate. 5,10-Methylenetetrahydrofolate + NADP+ <=> 5,10-Methenyltetrahydrofolate + NADPH (R01220, EC 1.5.1.5). Catalysed by methylenetetrahydrofolate dehydrogenase (NADP+) / methenyltetrahydrofolate cyclohydrolase: LI64_05505.
Step 3: 5,10-Methenyltetrahydrofolate <=> 10-Formyltetrahydrofolate. 5,10-Methenyltetrahydrofolate + H2O <=> 10-Formyltetrahydrofolate + H+ (R01655, EC 3.5.4.9). Catalysed by methylenetetrahydrofolate dehydrogenase (NADP+) / methenyltetrahydrofolate cyclohydrolase: LI64_05505.
Step 4: 10-Formyltetrahydrofolate <=> Tetrahydrofolate. Reaction R00943. No gene is listed for this step.

Isoleucine biosynthesis, pyruvate => 2-oxobutanoate (module M00535, partly present)
Step 1: Pyruvate <=> (R)-2-Methylmalate. Reaction R07399. No gene is listed for this step.
Step 2: (R)-2-Methylmalate <=> 2-Methylmaleate. (R)-2-Methylmalate <=> 2-Methylmaleate + H2O (R03896, EC 4.2.1.35). Catalysed by 3-isopropylmalate/(R)-2-methylmalate dehydratase large subunit: LI64_03665; 3-isopropylmalate/(R)-2-methylmalate dehydratase small subunit: leuD.
Step 3: 2-Methylmaleate <=> D-erythro-3-Methylmalate. 2-Methylmaleate + H2O <=> D-erythro-3-Methylmalate (R03898, EC 4.2.1.35). Catalysed by 3-isopropylmalate/(R)-2-methylmalate dehydratase large subunit: LI64_03665; 3-isopropylmalate/(R)-2-methylmalate dehydratase small subunit: leuD.
Step 4: D-erythro-3-Methylmalate <=> 2-Oxobutanoate. 2-Oxobutanoate + CO2 + NADH + H+ <=> D-erythro-3-Methylmalate + NAD+ (R00994, EC 1.1.1.85). Catalysed by 3-isopropylmalate dehydrogenase: LI64_03670.

Cysteine biosynthesis, methionine => cysteine (module M00609, partly present)
Step 1: L-Methionine <=> S-Adenosyl-L-methionine. Reaction R00177 (LI64_17605), as in step 1 of module M00034.
Step 2: S-Adenosyl-L-methionine <=> S-Adenosyl-L-homocysteine. Reaction R10404. No gene is listed for this step.
Step 3: S-Adenosyl-L-homocysteine <=> S-Ribosyl-L-homocysteine. S-Adenosyl-L-homocysteine + H2O <=> S-Ribosyl-L-homocysteine + Adenine (R00194, EC 3.2.2.9). Catalysed by adenosylhomocysteine nucleosidase: LI64_04205.
Step 4: S-Ribosyl-L-homocysteine <=> L-Homocysteine. S-Ribosyl-L-homocysteine <=> (S)-4,5-Dihydroxypentane-2,3-dione + L-Homocysteine (R01291, EC 4.4.1.21). Catalysed by S-ribosylhomocysteine lyase: LI64_16340.
Step 5: L-Homocysteine <=> L-Cystathionine. Reaction R10305. No gene is listed for this step.
Step 6: L-Cystathionine <=> L-Cysteine. Reaction R01001. No gene is listed for this step.

Guanine ribonucleotide degradation, GMP => Urate (module M00959, partly present)
Step 1: GMP <=> Guanosine. GMP + H2O <=> Guanosine + Orthophosphate (R01227, EC 3.1.3.5, 3.1.3.-). Catalysed by 5'-nucleotidase: LI64_06570; 5'/3'-nucleotidase: surE; 5'-nucleotidase / UDP-sugar diphosphatase: ushA; GMP/IMP 5'-nucleotidase: LI64_20055.
Step 2: Guanosine <=> Guanine. Guanosine + Orthophosphate <=> Guanine + alpha-D-Ribose 1-phosphate (R02147, EC 2.4.2.1). Catalysed by purine-nucleoside phosphorylase: deoD; purine-nucleoside/S-methyl-5'-thioadenosine phosphorylase / adenosine deaminase: LI64_16025; purine/pyrimidine-nucleoside phosphorylase: LI64_04825.
Step 3: Guanine <=> Xanthine. Reaction R01676. No gene is listed for this step.
Step 4: Xanthine <=> Urate. Reaction R02103 or R02107. No gene is listed for this step.

GDP-DDmanHep biosynthesis, sedoheptulose-7P => GDP-DDmanHep (module M01028, partly present)
Step 1: Sedoheptulose 7-phosphate <=> D-glycero-alpha-D-manno-Heptose 7-phosphate (R09769, EC 5.3.1.28). Catalysed by D-sedoheptulose 7-phosphate isomerase: gmhA.
Step 2: D-glycero-alpha-D-manno-Heptose 7-phosphate <=> D-glycero-alpha-D-manno-Heptose 1,7-bisphosphate. Reaction R09770. No gene is listed for this step.
Step 3: D-glycero-alpha-D-manno-Heptose 1,7-bisphosphate <=> D-glycero-alpha-D-manno-Heptose 1-phosphate. D-glycero-alpha-D-manno-Heptose 1,7-bisphosphate + H2O <=> D-glycero-alpha-D-manno-Heptose 1-phosphate + Orthophosphate (R09771, EC 3.1.3.83). Catalysed by D-glycero-D-manno-heptose 1,7-bisphosphate phosphatase: LI64_04400.
Step 4: D-glycero-alpha-D-manno-Heptose 1-phosphate <=> GDP-D-glycero-alpha-D-manno-heptose. Reaction R09772. No gene is listed for this step.

Further reactions
  3-Hydroxypropionyl-CoA <=> Propenoyl-CoA. 3-Hydroxypropionyl-CoA <=> Propenoyl-CoA + H2O (R03045, EC 4.2.1.17). Catalysed by enoyl-CoA hydratase: LI64_10415; 3-hydroxyacyl-CoA dehydrogenase / enoyl-CoA hydratase / 3-hydroxybutyryl-CoA epimerase: fadJ; 3-hydroxyacyl-CoA dehydrogenase / enoyl-CoA hydratase / 3-hydroxybutyryl-CoA epimerase / enoyl-CoA isomerase: fadB.
  Propenoyl-CoA <=> Propanoyl-CoA. Propanoyl-CoA + NADP+ <=> Propenoyl-CoA + NADPH + H+ (R00919, EC 1.3.1.-). Catalysed by acrylyl-CoA reductase (NADPH): LI64_19415.
  2-Hydroxymuconate <=> gamma-Oxalocrotonate (R03966, EC 5.3.2.6). Catalysed by 4-oxalocrotonate tautomerase: LI64_00250, LI64_10895.
  Acetaldehyde <=> Acetyl-CoA. Acetaldehyde + CoA + NAD+ <=> Acetyl-CoA + NADH + H+ (R00228, EC 1.2.1.10). Catalysed by acetaldehyde dehydrogenase / alcohol dehydrogenase: LI64_12220.
  2-Hydroxy-5-methyl-cis,cis-muconate <=> 2-Oxo-5-methyl-cis-muconate (R05389, EC 5.3.2.6). Catalysed by 4-oxalocrotonate tautomerase: LI64_00250, LI64_10895.
  3-Oxo-OPC8-CoA <=> OPC6-CoA. OPC6-CoA + Acetyl-CoA <=> CoA + 3-Oxo-OPC8-CoA (R07891, EC 2.3.1.16). Catalysed by acetyl-CoA acyltransferase: fadI, fadA.
  3-Oxo-OPC6-CoA <=> OPC4-CoA. OPC4-CoA + Acetyl-CoA <=> CoA + 3-Oxo-OPC6-CoA (R07895, EC 2.3.1.16). Catalysed by acetyl-CoA acyltransferase: fadI, fadA.
  3-Oxo-OPC4-CoA <=> (+)-7-Isojasmonic acid CoA. (+)-7-Isojasmonic acid CoA + Acetyl-CoA <=> CoA + 3-Oxo-OPC4-CoA (R07899, EC 2.3.1.16). Catalysed by acetyl-CoA acyltransferase: fadI, fadA.
  2-Oxoglutarate <=> L-Glutamate. L-Glutamate + NADP+ + H2O <=> 2-Oxoglutarate + Ammonia + NADPH + H+ (R00248, EC 1.4.1.13, 1.4.1.4). Catalysed by glutamate dehydrogenase (NADP+): LI64_09010; glutamate synthase (NADPH) large chain: gltB (LI64_19265); glutamate synthase (NADPH) small chain: LI64_19270.
  trans-Anhydromevalonate 5-phosphate <=> Isopentenyl phosphate. trans-Anhydromevalonate 5-phosphate <=> Isopentenyl phosphate + CO2 (R12895, EC 4.1.1.126). Catalysed by flavin prenyltransferase: LI64_14930, LI64_16695.
  L-Lysine <=> D-Lysine (R00460, EC 5.1.1.10). Catalysed by amino-acid racemase: LI64_17130.
  2-Oxoadipate <=> (R)-2-Hydroxyglutarate. 2-Oxoadipate + Oxygen <=> (R)-2-Hydroxyglutarate + CO2 (R13011, EC 1.13.11.93). Catalysed by 2-oxoadipate dioxygenase/decarboxylase: LI64_11725.
  (R)-2-Hydroxyglutarate <=> 2-Oxoglutarate (R13036, EC 1.1.-.-). Catalysed by (R)-2-hydroxyglutarate dehydrogenase: LI64_09330.
  Hydrogenobyrinate a,c diamide <=> Cob(II)yrinate a,c diamide. Hydrogenobyrinate a,c diamide + Cobalt ion + ATP + H2O <=> Cob(II)yrinate a,c diamide + Orthophosphate + ADP + H+ (R05227, EC 6.6.1.2). Catalysed by cobaltochelatase CobS: LI64_22620.
  Hydroxypyruvate <=> D-Glycerate. D-Glycerate + NAD+ <=> Hydroxypyruvate + NADH + H+ (R01388, EC 1.1.1.81). Catalysed by glyoxylate/hydroxypyruvate/2-ketogluconate reductase: LI64_01225; glyoxylate/hydroxypyruvate reductase: ghrA (LI64_08300).
  D-Glycerate <=> 2-Phospho-D-glycerate. D-Glycerate + ATP <=> 2-Phospho-D-glycerate + ADP (R08572, EC 2.7.1.165). Catalysed by glycerate 2-kinase: LI64_16875, LI64_18825.
  2-Phosphoglycolate <=> Glycolate. 2-Phosphoglycolate + H2O <=> Glycolate + Orthophosphate (R01334, EC 3.1.3.18). Catalysed by phosphoglycolate phosphatase: LI64_19975.
  Hydroxypyruvate <=> D-Glycerate. D-Glycerate + NADP+ <=> Hydroxypyruvate + NADPH + H+ (R01392, EC 1.1.1.79, 1.1.1.81). Catalysed by glyoxylate/hydroxypyruvate/2-ketogluconate reductase: LI64_01225; glyoxylate/hydroxypyruvate reductase: ghrA.
  Uridine <=> alpha-D-Ribose 1-phosphate. Uridine + Orthophosphate <=> Uracil + alpha-D-Ribose 1-phosphate (R01876, EC 2.4.2.2, 2.4.2.3). Catalysed by uridine phosphorylase: LI64_01140; purine/pyrimidine-nucleoside phosphorylase: LI64_04825.
  D-Ribulose 1-phosphate <=> Glycerone phosphate. D-Ribulose 1-phosphate <=> Glycerone phosphate + Glycolaldehyde (R12696, EC 4.1.2.17). Catalysed by L-fuculose-phosphate aldolase: LI64_05025.
  D-Xylulose <=> D-Xylulose 5-phosphate. ATP + D-Xylulose <=> ADP + D-Xylulose 5-phosphate (R01639, EC 2.7.1.17). Catalysed by xylulokinase: LI64_20945.
  Cob(II)yrinate a,c diamide <=> Adenosyl cobyrinate a,c diamide. 2 ATP + 2 Cob(II)yrinate a,c diamide + [Reduced NADPH---hemoprotein reductase] <=> 2 Triphosphate + 2 Adenosyl cobyrinate a,c diamide + [Oxidized NADPH---hemoprotein reductase] (R12184, EC 2.5.1.17). Catalysed by cob(I)alamin adenosyltransferase: LI64_12065.
  trans-Cinnamate <=> cis-3-(3-Carboxyethenyl)-3,5-cyclohexadiene-1,2-diol. trans-Cinnamate + Oxygen + NADH + H+ <=> cis-3-(3-Carboxyethenyl)-3,5-cyclohexadiene-1,2-diol + NAD+ (R06783, EC 1.14.12.19). Catalysed by 3-phenylpropionate/trans-cinnamate dioxygenase ferredoxin reductase component: LI64_17560.
  (GlcNAc)4 (Man)3 (Asn)1 <=> (GlcNAc)5 (Man)3 (Asn)1. UDP-N-acetyl-D-glucosamine + G00015 <=> UDP + G00019 (R05986, EC 2.4.1.144). Catalysed by beta-1,4-mannosyl-glycoprotein beta-1,4-N-acetylglucosaminyltransferase: LI64_10215.
  3,4-Dihydroxy-L-phenylalanine <=> 4,5-seco-Dopa. 3,4-Dihydroxy-L-phenylalanine + Oxygen <=> 4,5-seco-Dopa (R08836, EC 1.13.11.-). Catalysed by 4,5-DOPA dioxygenase extradiol: LI64_18295.
  Coproporphyrin III <=> Fe-coproporphyrin III. Fe-coproporphyrin III + 2 H+ <=> Coproporphyrin III + Fe2+ (R11329, EC 4.99.1.9). Catalysed by protoporphyrin/coproporphyrin ferrochelatase: LI64_05355.
  L-Leucine <=> 4-Methyl-2-oxopentanoate. L-Leucine + 2-Oxoglutarate <=> 4-Methyl-2-oxopentanoate + L-Glutamate (R01090, EC 2.6.1.42). Catalysed by branched-chain amino acid aminotransferase: LI64_21135.
  Oxaloacetate <=> L-Aspartate. L-Aspartate + 2-Oxoglutarate <=> Oxaloacetate + L-Glutamate (R00355, EC 2.6.1.1). Catalysed by aspartate aminotransferase: LI64_07910.
  Pyruvate <=> L-Alanine. L-Alanine + 2-Oxoglutarate <=> Pyruvate + L-Glutamate (R00258, EC 2.6.1.2). Catalysed by alanine-synthesizing transaminase: LI64_14800.
  N-Acetyl-L-citrulline <=> L-Citrulline. N-Acetyl-L-citrulline + H2O <=> Acetate + L-Citrulline (R09107, EC 3.5.1.16). Catalysed by acetylornithine deacetylase: LI64_21250.
  Anthraniloyl-CoA <=> 2-Methylquinolin-4-ol. Anthraniloyl-CoA + 2 Malonyl-CoA <=> 2-Methylquinolin-4-ol + 3 CO2 + 3 CoA (R12049, EC 2.3.1.-). Catalysed by acyl carrier protein: LI64_08605, LI64_20415, LI64_20420.
  Indoleglycerol phosphate <=> Indole. Indoleglycerol phosphate <=> Indole + D-Glyceraldehyde 3-phosphate (R02340, EC 4.2.1.20). Catalysed by tryptophan synthase alpha chain: LI64_12105; tryptophan synthase beta chain: LI64_12100.
  Acetate <=> Acetyl-CoA. ATP + Acetate + CoA <=> AMP + Diphosphate + Acetyl-CoA (R00235, EC 6.2.1.1). Catalysed by acetyl-CoA synthetase: LI64_01815.
  CO2 <=> Formate. CO2 + Hydrogen <=> Formate (R12754, EC 1.17.98.5). Catalysed by formate dehydrogenase (hydrogenase) / hydrogen-dependent carbon dioxide reductase: LI64_01835, LI64_01840.
  5,10-Methylenetetrahydrofolate <=> 5-Methyltetrahydrofolate. 5-Methyltetrahydrofolate + NAD+ <=> 5,10-Methylenetetrahydrofolate + NADH + H+ (R07168, EC 1.5.1.54). Catalysed by methylenetetrahydrofolate reductase (NADH): metF (LI64_21275).
  Thiamin monophosphate <=> Thiamine. Thiamin monophosphate + H2O <=> Thiamine + Orthophosphate (R02135, EC 3.1.3.100). Catalysed by ribosome biogenesis GTPase / thiamine phosphate phosphatase: LI64_02185.
  2-trans,6-trans-Farnesal <=> Farnesoic acid. 2-trans,6-trans-Farnesal + NAD+ + H2O <=> Farnesoic acid + NADH + H+ (R08146, EC 1.2.1.3). Catalysed by aldehyde dehydrogenase (NAD+): LI64_02915.
  5-Hydroxyisourate <=> 5-Hydroxy-2-oxo-4-ureido-2,5-dihydro-1H-imidazole-5-carboxylate. 5-Hydroxyisourate + H2O <=> 5-Hydroxy-2-oxo-4-ureido-2,5-dihydro-1H-imidazole-5-carboxylate (R06601, EC 3.5.2.17). Catalysed by 5-hydroxyisourate hydrolase: LI64_00470.
  L-Threonine <=> 2-Oxobutanoate. L-Threonine <=> 2-Oxobutanoate + Ammonia (R00996, EC 4.3.1.19). Catalysed by threonine dehydratase: LI64_18815, LI64_21125.
  (Gal)1 (GlcNAc)2 (S)1 <=> (Gal)1 (GlcNAc)1 (S)1. G13074 + H2O <=> G01391 + N-Acetyl-D-glucosamine (R07809, EC 3.2.1.52). Catalysed by hexosaminidase: LI64_02665.
  (Gal)1 (GlcNAc)2 (S)2 <=> (Gal)1 (GlcNAc)1 (S)1. G13073 + H2O <=> G01391 + N-Acetyl-D-glucosamine 6-sulfate (R07810, EC 3.2.1.52). Catalysed by hexosaminidase: LI64_02665.
  7,8-Dihydroneopterin 3'-triphosphate <=> 6-Pyruvoyltetrahydropterin. 7,8-Dihydroneopterin 3'-triphosphate <=> 6-Pyruvoyltetrahydropterin + Triphosphate (R04286, EC 4.2.3.12). Catalysed by 6-pyruvoyltetrahydropterin/6-carboxytetrahydropterin synthase: LI64_16805.
  Ammonia <=> L-Glutamine. ATP + L-Glutamate + Ammonia <=> ADP + Orthophosphate + L-Glutamine (R00253, EC 6.3.1.2). Catalysed by glutamine synthetase: glnA (LI64_21665).
  (2R)-3-Sulfolactate <=> 3-Sulfopyruvate. (2R)-3-Sulfolactate + NAD+ <=> 3-Sulfopyruvate + NADH + H+ (R07136, EC 1.1.1.37). Catalysed by malate dehydrogenase: LI64_19330.
  L-Aspartate 4-semialdehyde <=> L-2,4-Diaminobutanoate. L-Glutamate + L-Aspartate 4-semialdehyde <=> 2-Oxoglutarate + L-2,4-Diaminobutanoate (R06977, EC 2.6.1.76). Catalysed by diaminobutyrate-2-oxoglutarate transaminase: LI64_14185.
  O-Phospho-L-homoserine <=> L-Threonine. O-Phospho-L-homoserine + H2O <=> L-Threonine + Orthophosphate (R01466, EC 4.2.3.1). Catalysed by threonine synthase: LI64_03375.
  Reduced FMN <=> FMN. Reduced FMN + NAD+ <=> FMN + NADH + H+ (R05705, EC 1.5.1.36, 1.5.1.41). Catalysed by flavin reductase (NADH): hpaC (LI64_02990); NAD(P)H-flavin reductase: fre (LI64_01195).
  1-Dephospho-KDO2-lipid A <=> 1-PEtN-KDO2-lipid A. Phosphatidylethanolamine + 1-Dephospho-KDO2-lipid A <=> Diacylglycerol + 1-PEtN-KDO2-lipid A (R12202, EC 2.7.8.43). Catalysed by lipid A ethanolaminephosphotransferase: LI64_09630.
  L-Serine <=> Pyruvate. L-Serine <=> Pyruvate + Ammonia (R00220, EC 4.3.1.17, 4.3.1.19). Catalysed by L-serine dehydratase: LI64_12805, LI64_16930; threonine dehydratase: LI64_18815, LI64_21125.
  3-Aminopropanal <=> beta-Alanine. 3-Aminopropanal + NAD+ + H2O <=> beta-Alanine + NADH + H+ (R00904, EC 1.2.1.3). Catalysed by aldehyde dehydrogenase (NAD+): LI64_02915.
  8-Amino-7-(carboxyamino)nonanoate <=> Dethiobiotin. 8-Amino-7-(carboxyamino)nonanoate + ATP <=> Dethiobiotin + ADP + Orthophosphate (R12934, EC 6.3.3.3). Catalysed by dethiobiotin synthetase: bioD, LI64_10065.
  Decaprenol phosphate + UDP-N-acetyl-D-glucosamine <=> GlcNAc-pyrophosphoryldecaprenol. UDP-N-acetyl-D-glucosamine + Decaprenol phosphate <=> UMP + GlcNAc-pyrophosphoryldecaprenol (R12075, EC 2.7.8.35). Catalysed by UDP-GlcNAc:undecaprenyl-phosphate/decaprenyl-phosphate GlcNAc-1-phosphate transferase: LI64_00900.
  S-Adenosyl-L-methionine <=> S-Adenosyl-L-homocysteine. S-Adenosyl-L-methionine + DNA cytosine <=> S-Adenosyl-L-homocysteine + 5-Methylcytosine in DNA (R04858, EC 2.1.1.37). Catalysed by DNA (cytosine-5)-methyltransferase 1: LI64_13580, LI64_23760.
  1D-myo-Inositol 3-phosphate <=> myo-Inositol. 1D-myo-Inositol 3-phosphate + H2O <=> myo-Inositol + Orthophosphate (R01187, EC 3.1.3.25). Catalysed by myo-inositol-1(or 4)-monophosphatase: LI64_15775.
  Glycerone <=> Glycerone phosphate. ATP + Glycerone <=> ADP + Glycerone phosphate (R01011, EC 2.7.1.29). Catalysed by glycerone kinase: LI64_19250.
  N4-Acetylaminobutanal <=> 4-Acetamidobutanoate. N4-Acetylaminobutanal + NAD+ + H2O <=> 4-Acetamidobutanoate + NADH + H+ (R05050, EC 1.2.1.3). Catalysed by aldehyde dehydrogenase (NAD+): LI64_02915.
  6-Phospho-D-gluconate <=> 2-Dehydro-3-deoxy-6-phospho-D-gluconate. 6-Phospho-D-gluconate <=> 2-Dehydro-3-deoxy-6-phospho-D-gluconate + H2O (R02036, EC 4.2.1.12). Catalysed by phosphogluconate dehydratase: LI64_13020.
  (S)-Malate <=> Pyruvate + CO2. (S)-Malate + NADP+ <=> Pyruvate + CO2 + NADPH + H+ (R00216, EC 1.1.1.40). Catalysed by malate dehydrogenase (oxaloacetate-decarboxylating)(NADP+): LI64_15300.
  sn-Glycerol 3-phosphate <=> 1-Acyl-sn-glycerol 3-phosphate. sn-Glycerol 3-phosphate + Acyl-CoA <=> 1-Acyl-sn-glycerol 3-phosphate + CoA (R00851, EC 2.3.1.15). Catalysed by glycerol-3-phosphate O-acyltransferase: LI64_01655.
  1-Acyl-sn-glycerol 3-phosphate <=> Phosphatidate. Phosphatidate + CoA <=> 1-Acyl-sn-glycerol 3-phosphate + Acyl-CoA (R02241, EC 2.3.1.51). Catalysed by 1-acyl-sn-glycerol-3-phosphate acyltransferase: LI64_18195.
  2,5-Dioxopentanoate <=> 2-Oxoglutarate. 2,5-Dioxopentanoate + NADP+ + H2O <=> 2-Oxoglutarate + NADPH + H+ (R00264, EC 1.2.1.3). Catalysed by aldehyde dehydrogenase (NAD+): LI64_02915.
  (S)-1-Pyrroline-5-carboxylate <=> L-Proline. L-Proline + NAD+ <=> (S)-1-Pyrroline-5-carboxylate + NADH + H+ (R01248, EC 1.5.1.2). Catalysed by pyrroline-5-carboxylate reductase: LI64_04800.
  1,6-Anhydro-N-acetyl-beta-muramate <=> N-Acetylmuramic acid 6-phosphate. ATP + 1,6-Anhydro-N-acetyl-beta-muramate + H2O <=> ADP + N-Acetylmuramic acid 6-phosphate (R12755, EC 2.7.1.170). Catalysed by anhydro-N-acetylmuramic acid kinase: anmK (LI64_09680).
  Prephenate <=> L-Arogenate. Oxaloacetate + L-Arogenate <=> L-Aspartate + Prephenate (R01731, EC 2.6.1.57). Catalysed by aromatic-amino-acid transaminase: LI64_01725.
  Pectin <=> Pectate. Pectin + n H2O <=> n Methanol + Pectate (R02362, EC 3.1.1.11). Catalysed by pectinesterase: LI64_06965.
  L-Ornithine <=> D-Ornithine (R00672, EC 5.1.1.10). Catalysed by amino-acid racemase: LI64_17130.
  L-Arogenate <=> L-Phenylalanine. L-Arogenate <=> L-Phenylalanine + H2O + CO2 (R00691, EC 4.2.1.51). Catalysed by chorismate mutase / prephenate dehydratase: pheA.
  N-Acetyl-D-glucosamine <=> N-Acetyl-D-glucosamine 6-phosphate. ATP + N-Acetyl-D-glucosamine <=> ADP + N-Acetyl-D-glucosamine 6-phosphate (R01201, EC 2.7.1.59). Catalysed by N-acetylglucosamine kinase: LI64_08730.
  L-Ornithine <=> Putrescine. L-Ornithine <=> Putrescine + CO2 (R00670, EC 4.1.1.17). Catalysed by ornithine decarboxylase: LI64_06645, LI64_17755.
  Nitrate <=> Nitrite. Nitrate + Hydroquinone <=> Nitrite + Quinone + H2O (R09497, EC 1.7.5.1). Catalysed by nitrate reductase / nitrite oxidoreductase, alpha subunit: narZ; nitrate reductase / nitrite oxidoreductase, beta subunit: narH; nitrate reductase gamma subunit: narI.
  Hexadecanoic acid <=> Palmitoyl-CoA. ATP + Hexadecanoic acid + CoA <=> AMP + Palmitoyl-CoA + Diphosphate (R01280, EC 6.2.1.3). Catalysed by long-chain-fatty-acid---CoA ligase: LI64_12765.
